One subsystem of AGORA2 Escherichia coli F11, a genome-scale metabolic model of Escherichia coli F11, version 2.01: 5 reactions and 8 genes.

1. Propanoate:CoA ligase (AMP-forming) irreversible
   ATP + H+ + Propionate => Propinol adenylate + Diphosphate  (cytosol)
   Genes: ECF11_RS11015 or WP_000078223.1

2. Propinol Adenylate:Coa Ligase (AMP-Forming) Ec:6.2.1.17 Ec:6.2.1.1
   Propinol adenylate + CoA <=> AMP + H+ + Propanoyl-CoA  (cytosol)
   Genes: ECF11_RS11015 or WP_000078223.1

3. ATP:(R)-Glycerate 3-Phosphotransferase Ec:2.7.1.31
   ATP + D-glycerate => 3-Phospho-D-glycerate + ADP + H+  (cytosol)
   Genes: (WP_001298339.1 or ECF11_RS12495) or (WP_001296097.1 or ECF11_RS18705 or ECF11_RS15765)

4. Isocitrate:NADP+ Oxidoreductase (Decarboxylating) Ec:1.1.1.42
   Isocitrate + NADP+ <=> oxalatosuccinate(3-) + H+ + NADPH  (cytosol)
   Genes: ECF11_RS16720

5. Oxalosuccinate:NADP+ Oxidoreductase (Decarboxylating) Ec:1.1.1.42
   oxalatosuccinate(3-) + H+ => 2-Oxoglutarate + CO2  (cytosol)
   Genes: ECF11_RS16720

Genes: ECF11_RS16720, ECF11_RS11015, WP_000078223.1, WP_001298339.1, ECF11_RS12495, WP_001296097.1, ECF11_RS18705, ECF11_RS15765

Subsystem: Unassigned